# Sulfur cycle - Natronomonas pharaonis
KEGG pathway nph01320
Organism: Natronomonas pharaonis (Prokaryotes > Archaea > Methanobacteriota > Natronomonas)
Genes are placed on KEGG's reference pathway by orthology. The organism may not use every step.
Class: Pathway map

[Reactions]
- 3'-Phosphoadenylyl sulfate => Sulfite. Thioredoxin + 3'-Phosphoadenylyl sulfate <=> Thioredoxin disulfide + Sulfite + Adenosine 3',5'-bisphosphate (R02021, EC 1.8.4.8). Catalysed by phosphoadenosine phosphosulfate reductase: NP_4570A.
- Hydrogen sulfide => L-Cysteine. O-Acetyl-L-serine + Hydrogen sulfide <=> L-Cysteine + Acetate (R00897, EC 2.5.1.47). Catalysed by cysteine synthase: cysK2 (NP_3116A).

[Other genes on the map]
- NP_6076A: thiosulfate dehydrogenase (quinone) large subunit [K16937; EC 1.8.5.2]

[Modules complete in this genome]
- Cysteine biosynthesis, serine => cysteine (M00021)
